Terpenoid backbone biosynthesis in Anaerostipes caccae (metagenomic species pangenome msp_0200)
Subsystem of Gut microbiome atlas model msp_0200, a genome-scale metabolic model of Anaerostipes caccae (metagenomic species pangenome msp_0200). It holds 17 reactions.
The model file names no subsystems; reactions are grouped by the subsystem or pathway that their identifiers have in BiGG, VMH, KEGG or MetaCyc, so a group may be only a fragment of its pathway.

- 2 NAD + CoA + Mevalonic acid <=> 2 NADH + 2 H+ + HMG-CoA in the cytosol. (R)-Mevalonate:NAD+ oxidoreductase (CoA-acetylating) (EC 1.1.1.88), no gene assigned.
- ATP + 5-phosphomevalonate <=> ADP + 5-diphosphomevalonate in the cytosol. ATP:(R)-5-phosphomevalonate phosphotransferase (EC 2.7.4.2), no gene assigned.
- ATP + 5-diphosphomevalonate => ADP + Phosphate + CO2 + Isopentenyldiphosphate in the cytosol. ATP:(R)-5-diphosphomevalonate carboxy-lyase (dehydrating) (EC 4.1.1.33), no gene assigned.
- Isopentenyldiphosphate <=> DMAPP in the cytosol. Isopentenyl-diphosphate delta3-delta2-isomerase (EC 5.3.3.2), no gene assigned.
- Isopentenyldiphosphate + DMAPP => PPi + Geranyldiphosphate in the cytosol. Dimethylallyl-diphosphate:isopentenyl-diphosphate (EC 2.5.1.1, 2.5.1.10, 2.5.1.29), no gene assigned.
- Isopentenyldiphosphate + Geranyldiphosphate => PPi + Farnesyldiphosphate in the cytosol. Geranyl-diphosphate:isopentenyl-diphosphate geranyltrans-transferase (EC 2.5.1.1, 2.5.1.10, 2.5.1.29), no gene assigned.
- Isopentenyldiphosphate + Farnesyldiphosphate => PPi + Geranylgeranyl diphosphate in the cytosol. trans,trans-Farnesyl-diphosphate:isopentenyl-diphosphate (EC 2.5.1.29), no gene assigned.
- 3 NADPH + 3 H+ + Geranylgeranyl diphosphate => 3 NADP + Phytyl diphosphate in the cytosol. rxn01487 (EC 1.3.1.83), no gene assigned.
- 7 Isopentenyldiphosphate + Farnesyldiphosphate => 7 PPi + all trans Decaprenyl diphosphate in the cytosol. decaprenyl synthase (EC 2.5.1.91), no gene assigned.
- 7 Isopentenyldiphosphate + trans,trans,cis-Geranylgeranyl diphosphate => 7 PPi + Bactoprenyl diphosphate in the cytosol. di-trans,poly-cis-Decaprenyl-diphosphate:isopentenyl-diphosphate (EC 2.5.1.31), no gene assigned.
- CTP + 2-C-methyl-D-erythritol4-phosphate <=> PPi + 4--cytidine5-diphospho-2-C-methyl-D-erythritol in the cytosol. CTP: 2-C-Methyl-D-erythritol 4-phosphate cytidylyltransferase (EC 2.7.7.60), no gene assigned.
- ATP + 4--cytidine5-diphospho-2-C-methyl-D-erythritol <=> ADP + 2-phospho-4--cytidine5-diphospho-2-C-methyl-D-erythritol in the cytosol. ATP: 4-(Cytidine 5'-diphospho)-2-C-methyl-D-erythritol (EC 2.7.1.148), no gene assigned.
- CMP + 2-C-methyl-D-erythritol2-4-cyclodiphosphate => 2-phospho-4--cytidine5-diphospho-2-C-methyl-D-erythritol in the cytosol. 2-Phospho-4-(cytidine 5'-diphospho)-2-C-methyl-D-erythritol (EC 4.6.1.12), no gene assigned.
- NADP + 2-C-methyl-D-erythritol4-phosphate <=> NADPH + H+ + 1-deoxy-D-xylulose5-phosphate in the cytosol. 1-Deoxy-D-xylulose-5-phosphate isomeroreductase (EC 1.1.1.267), no gene assigned.
- 2-C-methyl-D-erythritol2-4-cyclodiphosphate + 2 Reducedferredoxin <=> H2O + 1-Hydroxy-2-methyl-2-butenyl 4-diphosphate + 2 Oxidizedferredoxin in the cytosol. (E)-4-hydroxy-3-methylbut-2-en-1-yl-diphosphate:oxidized ferredoxinoxidoreductase (hydrating) (EC 1.17.7.1), no gene assigned.
- NADPH + H+ + 1-Hydroxy-2-methyl-2-butenyl 4-diphosphate => H2O + NADP + Isopentenyldiphosphate in the cytosol. isopentenyl-diphosphate:NAD(P)+ oxidoreductase (EC 1.17.1.2), no gene assigned.
- NADH + H+ + 1-Hydroxy-2-methyl-2-butenyl 4-diphosphate => H2O + NAD + DMAPP in the cytosol. 1-hydroxy-2-methyl-2-(E)-butenyl 4-diphosphate reductase (dmpp) (EC 1.17.1.2), no gene assigned.